L-leucine degradation V (oxidative Stickland reaction) in an organism or community that the file does not name
Subsystem of filtered-Reactions.tbl (DriesClose/Validation-PaRMMoSaHN), a genome-scale metabolic model of an organism or community that the file does not name. It holds 3 reactions and 1 gene.

1. L-Leucine:2-oxoglutarate aminotransferase (rxn00806_c0), EC 2.6.1.42
   2-Oxoglutarate + L-Leucine <=> L-Glutamate + 4MOP  (cytosol)
   Genes: BPNJPA_04765
   KEGG R01090; MetaNetX MNXR96229

2. L-Valine:2-oxoglutarate aminotransferase (rxn00903_c0), EC 2.6.1.42
   2-Oxoglutarate + L-Valine <=> L-Glutamate + 3-Methyl-2-oxobutanoate  (cytosol)
   Genes: BPNJPA_04765
   KEGG R01214; MetaNetX MNXR96230

3. L-Isoleucine:2-oxoglutarate aminotransferase (rxn01575_c0), EC 2.6.1.42
   2-Oxoglutarate + L-Isoleucine <=> L-Glutamate + 3MOP  (cytosol)
   Genes: BPNJPA_04765
   KEGG R02199; MetaNetX MNXR96228